# Oxidative phosphorylation - Curtobacterium flaccumfaciens AGQB46
KEGG pathway cpoi00190
Organism: Curtobacterium flaccumfaciens AGQB46 (Prokaryotes > Bacteria > Actinomycetota > Curtobacterium)
The steps and any description are KEGG's general ones. This genome's genes are matched to them by orthology.
Only part of this genome's gene assignments is listed here.
Class: Metabolism > Energy metabolism

Reactions
* Succinate + Quinone => Fumarate + Hydroquinone. Quinone + Succinate <=> Hydroquinone + Fumarate (R02164, EC 1.3.5.1). Catalysed by succinate dehydrogenase flavoprotein subunit: sdhA (OE229_14195); succinate dehydrogenase cytochrome b subunit: sdhC (OE229_14185); succinate dehydrogenase membrane anchor subunit: sdhD (OE229_14190).

Other genes on the map
* cydB (OE229_09990): cytochrome bd ubiquinol oxidase subunit II [K00426; EC 7.1.1.7]
* atpB (OE229_12670): F-type H+-transporting ATPase subunit a [K02108]
* atpE (OE229_12665): F-type H+-transporting ATPase subunit c [K02110]
* atpA (OE229_12650): F-type H+/Na+-transporting ATPase subunit alpha [K02111; EC 7.1.2.2, 7.2.2.1]
* atpD (OE229_12640): F-type H+/Na+-transporting ATPase subunit beta [K02112; EC 7.1.2.2, 7.2.2.1]
* ctaD (OE229_09935): cytochrome c oxidase subunit I [K02274; EC 7.1.1.9]
* coxB (OE229_09930): cytochrome c oxidase subunit II [K02275; EC 7.1.1.9]
* ppk2 (OE229_03860): polyphosphate kinase [K22468; EC 2.7.4.34]

Modules complete in this genome
* Succinate dehydrogenase, prokaryotes (M00149)
* Cytochrome c oxidase, prokaryotes (M00155)
* F-type ATPase, prokaryotes and chloroplasts (M00157)
